Phosphate and sulfur in an organism or community that the file does not name
Subsystem of lane122s000540_bin.2.p (franciscozorrilla/soil_auxo), a genome-scale metabolic model of an organism or community that the file does not name. It holds 8 reactions and 3 genes.
The model file names no subsystems; reactions are grouped by the subsystem or pathway that their identifiers have in BiGG, VMH, KEGG or MetaCyc, so a group may be only a fragment of its pathway.

reaction | equation | compartment | EC | gene rule | PMID
FMN dependent monooxygenase  ethanesulfonate | Ethanesulfonate + Flavin mononucleotide reduced C17H21N4O9P + O2 → Acetaldehyde + FMN C17H19N4O9P + H2O + H+ + Sulfite | cytosol | - | NODE_1_length_1058893_cov_77_315366_1035 | -
Sulfite reductase  NADPH2 | 3 H2O + Hydrogen sulfide + 3 NADP+ ⇌ 5 H+ + 3 NADPH + Sulfite | cytosol | 1.8.1.2 | NODE_3_length_989594_cov_103_351941_727 or NODE_3_length_989594_cov_103_351941_728 | -
FMN dependent monooxygenase  butanesulfonate | Butanesulfonate + Flavin mononucleotide reduced C17H21N4O9P + O2 → Butanal + FMN C17H19N4O9P + H2O + H+ + Sulfite | cytosol | - | NODE_1_length_1058893_cov_77_315366_1035 | -
FMN dependent monooxygenase  hexanesulfonate | Flavin mononucleotide reduced C17H21N4O9P + Hexanesulfonate + O2 → FMN C17H19N4O9P + H2O + H+ + Hexanal + Sulfite | cytosol | - | NODE_1_length_1058893_cov_77_315366_1035 | -
FMN dependent monooxygenase  taurine | Flavin mononucleotide reduced C17H21N4O9P + O2 + Taurine → Aminoacetaldehyde C2H5NO + FMN C17H19N4O9P + H2O + H+ + Sulfite | cytosol | - | NODE_1_length_1058893_cov_77_315366_1035 | -
FMN dependent monooxygenase  sulfoacetate | Flavin mononucleotide reduced C17H21N4O9P + O2 + Sulfoacetate → FMN C17H19N4O9P + Glyoxylate + H2O + H+ + Sulfite | cytosol | - | NODE_1_length_1058893_cov_77_315366_1035 | -
FMN dependent monooxygenase  isethionate | Flavin mononucleotide reduced C17H21N4O9P + Isethionate + O2 → FMN C17H19N4O9P + Glycolaldehyde + H2O + H+ + Sulfite | cytosol | - | NODE_1_length_1058893_cov_77_315366_1035 | -
FmnRD dependent monooxygenase  methanesulfonate | Flavin mononucleotide reduced C17H21N4O9P + Methanesulfonate + O2 → Formaldehyde + FMN C17H19N4O9P + H2O + H+ + Sulfite | cytosol | - | NODE_1_length_1058893_cov_77_315366_1035 | -

Genes: NODE_1_length_1058893_cov_77_315366_1035, NODE_3_length_989594_cov_103_351941_727, NODE_3_length_989594_cov_103_351941_728